Path2Models BMID000000142679: Riboflavin metabolism
Organism: Desulfomonile tiedjei (strain ATCC 49306 / DSM 6799 / DCB-1)
9 reactions and 5 genes.
The model assigns no subsystems; reactions are grouped by the KEGG pathway of their KEGG reaction, so a group may be only a fragment of its pathway. Arrows are two-way because the pipeline did not curate directions.

reaction | equation | compartment | EC | gene rule | PMID
MNXR55426_i: ATP:FMN adenylyltransferase | H(+) + ATP + flavin mononucleotide <=> diphosphate(3-) + FAD | intracellular | 2.7.7.2 | Desti_4013 | -
MNXR2835_i: GTP 7,8-8,9-dihydrolase (diphosphate-forming) | 3 H2O + GTP <=> 2 H(+) + diphosphate(3-) + formate + 2,5-diamino-4-hydroxy-6-(5-phosphonatoribosylamino)pyrimidine(3-) | intracellular | 3.5.4.25 | Desti_3874 | -
MNXR1583_i: 2,5-Diamino-6-hydroxy-4-(5-phosphoribosylamino)-pyrimidine 2-aminohydrolase | H(+) + H2O + 2,5-diamino-4-hydroxy-6-(5-phosphonatoribosylamino)pyrimidine(3-) <=> NH4(+) + 5-amino-6-(5-phospho-D-ribosylamino)uracil | intracellular | 3.5.4.26 | Desti_1156 | -
MNXR745_i: 5-amino-6-(5-phosphoribitylamino)uracil:NADP+ 1'-oxidoreductase | H(+) + 5-amino-6-(5-phospho-D-ribosylamino)uracil + NADPH <=> 5-amino-6-(5-phospho-D-ribitylamino)uracil + NADP(+) | intracellular | 1.1.1.193 | Desti_1156 | -
MNXR55201_i: D-ribulose 5-phosphate formate-lyase (L-3,4-dihydroxybutan-2-one 4-phosphate-forming) | H(+) + 1-deoxy-L-glycero-tetrulose 4-phosphate + formate <=> D-ribulose 5-phosphate(2-) | intracellular | 4.1.99.12 | Desti_3874 | -
MNXR55877_i: ATP:riboflavin 5'-phosphotransferase | H(+) + flavin mononucleotide + ADP <=> riboflavin + ATP | intracellular | 2.7.1.26 | Desti_4013 | -
MNXR4584_i: 6,7-Dimethyl-8-(1-D-ribityl)lumazine:6,7-dimethyl-8-(1-D-ribityl)lumazine 2,3-butanediyltransferase | H(+) + riboflavin + 5-amino-6-(D-ribitylamino)uracil <=> H(+) + 2 6,7-dimethyl-8-(1-D-ribityl)lumazine | intracellular | 2.5.1.9 | Desti_3873 | -
MNXR55878_i: 5-amino-6-(D-ribitylamino)uracil butanedionetransferase | H(+) + 6,7-dimethyl-8-(1-D-ribityl)lumazine + 2 H2O + phosphate <=> H(+) + 1-deoxy-L-glycero-tetrulose 4-phosphate + 5-amino-6-(D-ribitylamino)uracil | intracellular | 2.5.1.78, 2.5.1.9 | Desti_3875 | -
MNXR57281_i: CTP:riboflavin 5'-phosphotransferase | H(+) + CDP + flavin mononucleotide <=> riboflavin + CTP(3-) | intracellular | 2.7.1.161 | Desti_4013 | -

Genes: Desti_3874, Desti_4013, Desti_1156, Desti_3875, Desti_3873